Pathway: Microbial metabolism in diverse environments - Streptococcus equi subsp. equi 4047
KEGG pathway seu01120
Organism: Streptococcus equi subsp. equi 4047 (Prokaryotes > Bacteria > Bacilli > Streptococcus)
Genes are placed on KEGG's reference pathway by orthology. The organism may not use every step.
Class: Pathway map

Pentose phosphate pathway, non-oxidative phase, fructose-6P => ribose-5P (module M00007, complete in this genome):
1. D-Fructose 6-phosphate + D-Glyceraldehyde 3-phosphate <=> D-Erythrose 4-phosphate + D-Xylulose 5-phosphate (R01067, EC 2.2.1.1). Catalysed by transketolase: SEQ_0125, SEQ_0126, SEQ_1818.
2. D-Erythrose 4-phosphate + D-Fructose 6-phosphate <=> Sedoheptulose 7-phosphate + D-Glyceraldehyde 3-phosphate. Sedoheptulose 7-phosphate + D-Glyceraldehyde 3-phosphate <=> D-Erythrose 4-phosphate + D-Fructose 6-phosphate (R08575, EC 2.2.1.2). Catalysed by transaldolase: SEQ_1819, SEQ_2105.
3. Sedoheptulose 7-phosphate + D-Glyceraldehyde 3-phosphate <=> D-Ribose 5-phosphate + D-Xylulose 5-phosphate (R01641, EC 2.2.1.1). Catalysed by transketolase: SEQ_0125, SEQ_0126, SEQ_1818.
4. D-Xylulose 5-phosphate <=> D-Ribulose 5-phosphate. D-Ribulose 5-phosphate <=> D-Xylulose 5-phosphate (R01529, EC 5.1.3.1). Catalysed by ribulose-phosphate 3-epimerase: SEQ_0334.
5. D-Ribulose 5-phosphate <=> D-Ribose 5-phosphate. D-Ribose 5-phosphate <=> D-Ribulose 5-phosphate (R01056, EC 5.3.1.6). Catalysed by ribose 5-phosphate isomerase A: SEQ_1356.

Ascorbate degradation, ascorbate => D-xylulose-5P (module M00550, complete in this genome):
1. Ascorbate <=> L-Ascorbate 6-phosphate. Protein N(pi)-phospho-L-histidine + Ascorbate <=> Protein histidine + L-Ascorbate 6-phosphate (R07671, EC 2.7.1.194). Catalysed by ascorbate PTS system EIIA or EIIAB component: SEQ_0243; ascorbate PTS system EIIB component: SEQ_0123, SEQ_0242; ascorbate PTS system EIIC component: SEQ_0124, SEQ_0241.
2. L-Ascorbate 6-phosphate <=> 3-Dehydro-L-gulonate 6-phosphate. L-Ascorbate 6-phosphate + H2O <=> 3-Dehydro-L-gulonate 6-phosphate (R07677, EC 3.1.1.-). Catalysed by L-ascorbate 6-phosphate lactonase: SEQ_0248.
3. 3-Dehydro-L-gulonate 6-phosphate <=> L-Xylulose 5-phosphate. 3-Dehydro-L-gulonate 6-phosphate + H+ <=> L-Xylulose 5-phosphate + CO2 (R07125, EC 4.1.1.85). Catalysed by 3-dehydro-L-gulonate-6-phosphate decarboxylase: SEQ_0244.
4. L-Xylulose 5-phosphate <=> L-Ribulose 5-phosphate. L-Ribulose 5-phosphate <=> L-Xylulose 5-phosphate (R03244, EC 5.1.3.22). Catalysed by L-ribulose-5-phosphate 3-epimerase: SEQ_0245.
5. L-Ribulose 5-phosphate <=> D-Xylulose 5-phosphate (R05850, EC 5.1.3.4). Catalysed by L-ribulose-5-phosphate 4-epimerase: SEQ_0246, SEQ_0428, SEQ_1496.

Phosphate acetyltransferase-acetate kinase pathway, acetyl-CoA => acetate (module M00579, complete in this genome):
1. Acetyl-CoA <=> Acetyl phosphate. Acetyl-CoA + Orthophosphate <=> CoA + Acetyl phosphate (R00230, EC 2.3.1.8). Catalysed by phosphate acetyltransferase: SEQ_1146.
2. Acetyl phosphate <=> Acetate. ATP + Acetate <=> ADP + Acetyl phosphate (R00315, EC 2.7.2.1). Catalysed by acetate kinase: SEQ_0118.

Reductive pentose phosphate cycle (Calvin cycle) (module M00165, partly present):
1. CO2 + D-Ribulose 1,5-bisphosphate <=> 3-Phospho-D-glycerate. Reaction R00024. No gene is listed for this step.
2. 3-Phospho-D-glycerate <=> 3-Phospho-D-glyceroyl phosphate. ATP + 3-Phospho-D-glycerate <=> ADP + 3-Phospho-D-glyceroyl phosphate (R01512, EC 2.7.2.3). Catalysed by phosphoglycerate kinase: SEQ_0347.
3. 3-Phospho-D-glyceroyl phosphate <=> D-Glyceraldehyde 3-phosphate. D-Glyceraldehyde 3-phosphate + Orthophosphate + NAD+ <=> 3-Phospho-D-glyceroyl phosphate + NADH + H+ (R01061, EC 1.2.1.12). Catalysed by glyceraldehyde 3-phosphate dehydrogenase (phosphorylating): SEQ_0345.
4. D-Glyceraldehyde 3-phosphate <=> Glycerone phosphate (R01015, EC 5.3.1.1). Catalysed by triosephosphate isomerase (TIM): SEQ_1503.
5. D-Glyceraldehyde 3-phosphate + Glycerone phosphate <=> D-Fructose 1,6-bisphosphate. D-Fructose 1,6-bisphosphate <=> Glycerone phosphate + D-Glyceraldehyde 3-phosphate (R01068, EC 4.1.2.13). Catalysed by fructose-bisphosphate aldolase, class II: SEQ_1943.
6. D-Fructose 1,6-bisphosphate <=> D-Fructose 6-phosphate. Reaction R00762. No gene is listed for this step.
7. D-Fructose 6-phosphate + D-Glyceraldehyde 3-phosphate <=> D-Erythrose 4-phosphate + D-Xylulose 5-phosphate. Reaction R01067 (SEQ_0125, SEQ_0126, SEQ_1818), as in step 1 of module M00007.
8. D-Erythrose 4-phosphate + Glycerone phosphate <=> Sedoheptulose 1,7-bisphosphate. Sedoheptulose 1,7-bisphosphate <=> Glycerone phosphate + D-Erythrose 4-phosphate (R01829, EC 4.1.2.13). Catalysed by fructose-bisphosphate aldolase, class II: SEQ_1943.
9. From the product of step 7: D-Erythrose 4-phosphate + D-Fructose 6-phosphate <=> Sedoheptulose 7-phosphate + D-Glyceraldehyde 3-phosphate. Reaction R08575 (SEQ_1819, SEQ_2105), as in step 2 of module M00007.
10. From the product of step 8: Sedoheptulose 1,7-bisphosphate <=> Sedoheptulose 7-phosphate. Reaction R01845. No gene is listed for this step.
11. Sedoheptulose 7-phosphate + D-Glyceraldehyde 3-phosphate <=> D-Ribose 5-phosphate + D-Xylulose 5-phosphate. Reaction R01641 (SEQ_0125, SEQ_0126, SEQ_1818), as in step 3 of module M00007.
12. D-Ribose 5-phosphate <=> D-Ribulose 5-phosphate. Reaction R01056 (SEQ_1356), as in step 5 of module M00007.
13. From the product of step 11: D-Xylulose 5-phosphate <=> D-Ribulose 5-phosphate. Reaction R01529 (SEQ_0334), as in step 4 of module M00007.
14. D-Ribulose 5-phosphate <=> D-Ribulose 1,5-bisphosphate. Reaction R01523. No gene is listed for this step.

Pentose phosphate pathway (Pentose phosphate cycle) (module M00004, partly present):
1. beta-D-Glucose 6-phosphate <=> D-Glucono-1,5-lactone 6-phosphate. Reaction R02736 or R10907. No gene is listed for this step.
2. D-Glucono-1,5-lactone 6-phosphate <=> 6-Phospho-D-gluconate. Reaction R02035. No gene is listed for this step.
3. 6-Phospho-D-gluconate <=> D-Ribulose 5-phosphate. Reaction R01528 or R10221. No gene is listed for this step.
4. D-Ribulose 5-phosphate <=> D-Xylulose 5-phosphate. Reaction R01529 (SEQ_0334), as in step 4 of module M00007.
5. From the product of step 3: D-Ribulose 5-phosphate <=> D-Ribose 5-phosphate. Reaction R01056 (SEQ_1356), as in step 5 of module M00007.
6. D-Ribose 5-phosphate + D-Xylulose 5-phosphate <=> Sedoheptulose 7-phosphate + D-Glyceraldehyde 3-phosphate. Reaction R01641 (SEQ_0125, SEQ_0126, SEQ_1818), as in step 3 of module M00007.
7. Sedoheptulose 7-phosphate + D-Glyceraldehyde 3-phosphate <=> D-Erythrose 4-phosphate + D-Fructose 6-phosphate. Reaction R08575 (SEQ_1819, SEQ_2105), as in step 2 of module M00007.
8. D-Erythrose 4-phosphate + D-Xylulose 5-phosphate <=> D-Fructose 6-phosphate + D-Glyceraldehyde 3-phosphate. Reaction R01067 (SEQ_0125, SEQ_0126, SEQ_1818), as in step 1 of module M00007.
9. D-Fructose 6-phosphate <=> alpha-D-Glucose 6-phosphate. alpha-D-Glucose 6-phosphate <=> D-Fructose 6-phosphate (R13199, EC 5.3.1.9). Catalysed by glucose-6-phosphate isomerase: SEQ_0287.
10. alpha-D-Glucose 6-phosphate <=> beta-D-Glucose 6-phosphate (R02739, EC 5.3.1.9). Catalysed by glucose-6-phosphate isomerase: SEQ_0287.

Semi-phosphorylative Entner-Doudoroff pathway, gluconate => glycerate-3P (module M00308, partly present):
1. D-Gluconic acid <=> 2-Dehydro-3-deoxy-D-gluconate. Reaction R01538. No gene is listed for this step.
2. 2-Dehydro-3-deoxy-D-gluconate <=> 2-Dehydro-3-deoxy-6-phospho-D-gluconate. ATP + 2-Dehydro-3-deoxy-D-gluconate <=> ADP + 2-Dehydro-3-deoxy-6-phospho-D-gluconate (R01541, EC 2.7.1.45). Catalysed by 2-dehydro-3-deoxygluconokinase: SEQ_0712, SEQ_1482.
3. 2-Dehydro-3-deoxy-6-phospho-D-gluconate <=> D-Glyceraldehyde 3-phosphate + Pyruvate (R05605, EC 4.1.2.14). Catalysed by 2-dehydro-3-deoxyphosphogluconate aldolase / (4S)-4-hydroxy-2-oxoglutarate aldolase: SEQ_0715, SEQ_1481.
4. D-Glyceraldehyde 3-phosphate <=> 3-Phospho-D-glyceroyl phosphate. Reaction R01061 (SEQ_0345), as in step 3 of module M00165.
5. 3-Phospho-D-glyceroyl phosphate <=> 3-Phospho-D-glycerate. Reaction R01512 (SEQ_0347), as in step 2 of module M00165.

Further reactions:
* Acetyl-CoA <=> Malonyl-CoA. ATP + Acetyl-CoA + HCO3- <=> ADP + Orthophosphate + Malonyl-CoA (R00742, EC 6.4.1.2). Catalysed by acetyl-CoA carboxylase, biotin carboxylase subunit: SEQ_0486; acetyl-CoA carboxylase carboxyl transferase subunit alpha: SEQ_0488; acetyl-CoA carboxylase carboxyl transferase subunit beta: SEQ_0487; acetyl-CoA carboxylase biotin carboxyl carrier protein: SEQ_0484.
* Acetoacetyl-CoA <=> Acetyl-CoA. 2 Acetyl-CoA <=> CoA + Acetoacetyl-CoA (R00238, EC 2.3.1.9). Catalysed by acetyl-CoA C-acetyltransferase: SEQ_1580, SEQ_1627.
* 2-Hydroxymuconate <=> gamma-Oxalocrotonate (R03966, EC 5.3.2.6). Catalysed by 4-oxalocrotonate tautomerase: SEQ_1159.
* Acetaldehyde <=> Acetyl-CoA. Acetaldehyde + CoA + NAD+ <=> Acetyl-CoA + NADH + H+ (R00228, EC 1.2.1.10). Catalysed by acetaldehyde dehydrogenase / alcohol dehydrogenase: SEQ_0044.
* 2-Hydroxy-5-methyl-cis,cis-muconate <=> 2-Oxo-5-methyl-cis-muconate (R05389, EC 5.3.2.6). Catalysed by 4-oxalocrotonate tautomerase: SEQ_1159.
* Phosphoenolpyruvate <=> Oxaloacetate. Orthophosphate + Oxaloacetate <=> H2O + Phosphoenolpyruvate + CO2 (R00345, EC 4.1.1.31). Catalysed by phosphoenolpyruvate carboxylase: SEQ_0776.
* 2-Oxoglutarate <=> L-Glutamate. L-Glutamate + NADP+ + H2O <=> 2-Oxoglutarate + Ammonia + NADPH + H+ (R00248, EC 1.4.1.4). Catalysed by glutamate dehydrogenase (NADP+): SEQ_1280.
* Glycine <=> L-Serine. 5,10-Methylenetetrahydrofolate + Glycine + H2O <=> Tetrahydrofolate + L-Serine (R00945, EC 2.1.2.1). Catalysed by glycine hydroxymethyltransferase: SEQ_1165.
* 2-Phospho-D-glycerate <=> Phosphoenolpyruvate. 2-Phospho-D-glycerate <=> Phosphoenolpyruvate + H2O (R00658, EC 4.2.1.11). Catalysed by enolase 1/2/3: SEQ_0898.
* Formate + Tetrahydrofolate <=> 10-Formyltetrahydrofolate. Tetrahydrofolate + Formate + ATP <=> ADP + Orthophosphate + 10-Formyltetrahydrofolate (R00943, EC 6.3.4.3). Catalysed by formate--tetrahydrofolate ligase: SEQ_1075.
* 10-Formyltetrahydrofolate <=> 5,10-Methenyltetrahydrofolate. 5,10-Methenyltetrahydrofolate + H2O <=> 10-Formyltetrahydrofolate + H+ (R01655, EC 3.5.4.9). Catalysed by methylenetetrahydrofolate dehydrogenase (NADP+) / methenyltetrahydrofolate cyclohydrolase: SEQ_0638.
* 5,10-Methenyltetrahydrofolate <=> 5,10-Methylenetetrahydrofolate. 5,10-Methylenetetrahydrofolate + NADP+ <=> 5,10-Methenyltetrahydrofolate + NADPH (R01220, EC 1.5.1.5). Catalysed by methylenetetrahydrofolate dehydrogenase (NADP+) / methenyltetrahydrofolate cyclohydrolase: SEQ_0638.
* L-Aspartate <=> 4-Phospho-L-aspartate. ATP + L-Aspartate <=> ADP + 4-Phospho-L-aspartate (R00480, EC 2.7.2.4). Catalysed by aspartate kinase: SEQ_1955.
* 4-Phospho-L-aspartate <=> L-Aspartate 4-semialdehyde. L-Aspartate 4-semialdehyde + Orthophosphate + NADP+ <=> 4-Phospho-L-aspartate + NADPH + H+ (R02291, EC 1.2.1.11). Catalysed by aspartate-semialdehyde dehydrogenase: SEQ_1080.
* D-Galacturonate <=> D-Tagaturonate (R01983, EC 5.3.1.12). Catalysed by glucuronate isomerase: SEQ_0716.
* D-Fructose 6-phosphate <=> D-Fructose 1,6-bisphosphate. ATP + D-Fructose 6-phosphate <=> ADP + D-Fructose 1,6-bisphosphate (R00756, EC 2.7.1.11). Catalysed by 6-phosphofructokinase 1: SEQ_1011.
* Pyruvate <=> Phosphoenolpyruvate. ATP + Pyruvate <=> ADP + Phosphoenolpyruvate (R00200, EC 2.7.1.40). Catalysed by pyruvate kinase: SEQ_1012.
* Pyruvate <=> Acetyl-CoA. Pyruvate + CoA + NAD+ <=> Acetyl-CoA + CO2 + NADH + H+ (R00209, EC 1.2.1.104). Catalysed by pyruvate dehydrogenase E1 component subunit alpha: SEQ_1406; pyruvate dehydrogenase E1 component subunit beta: SEQ_1405; dihydrolipoyl dehydrogenase: SEQ_1403; pyruvate dehydrogenase E2 component (dihydrolipoyllysine-residue acetyltransferase): SEQ_1404.
* Pyruvate <=> Acetyl-CoA. Acetyl-CoA + Formate <=> CoA + Pyruvate (R00212, EC 2.3.1.54). Catalysed by formate C-acetyltransferase: SEQ_0391.
* 2-Oxoglutarate <=> Succinyl-CoA. 2-Oxoglutarate + CoA + NAD+ <=> Succinyl-CoA + CO2 + NADH + H+ (R08549, EC 1.2.1.105). Catalysed by dihydrolipoyl dehydrogenase: SEQ_1403.
* D-Glyceraldehyde 3-phosphate <=> 3-Phospho-D-glycerate. D-Glyceraldehyde 3-phosphate + NADP+ + H2O <=> 3-Phospho-D-glycerate + NADPH + H+ (R01058, EC 1.2.1.9). Catalysed by glyceraldehyde-3-phosphate dehydrogenase (NADP+): SEQ_0891.
* D-Ribose 5-phosphate <=> 5-Phospho-alpha-D-ribose 1-diphosphate. ATP + D-Ribose 5-phosphate <=> AMP + 5-Phospho-alpha-D-ribose 1-diphosphate (R01049, EC 2.7.6.1). Catalysed by ribose-phosphate pyrophosphokinase: SEQ_0020, SEQ_1141.
* Glutaconyl-1-CoA <=> Crotonoyl-CoA. Glutaconyl-1-CoA <=> Crotonoyl-CoA + CO2 (R03028, EC 1.3.8.6, 7.2.4.5). Catalysed by carboxybiotin decarboxylase: SEQ_1203; glutaconyl-CoA/methylmalonyl-CoA decarboxylase subunit gamma: SEQ_1204.
* L-Serine <=> O-Acetyl-L-serine. L-Serine + Acetyl-CoA <=> O-Acetyl-L-serine + CoA (R00586, EC 2.3.1.30). Catalysed by serine O-acetyltransferase: SEQ_1993.
* Hydrogen sulfide + O-Acetyl-L-serine <=> Acetate + L-Cysteine. O-Acetyl-L-serine + Hydrogen sulfide <=> L-Cysteine + Acetate (R00897, EC 2.5.1.47). Catalysed by cysteine synthase: SEQ_1768.
* L-Serine <=> 5,10-Methylenetetrahydromethanopterin. L-Serine + 5,6,7,8-Tetrahydromethanopterin <=> 5,10-Methylenetetrahydromethanopterin + Glycine + H2O (R09099, EC 2.1.2.1). Catalysed by glycine hydroxymethyltransferase: SEQ_1165.
* 2-Phospho-D-glycerate <=> 3-Phospho-D-glycerate (R01518, EC 5.4.2.11). Catalysed by 2,3-bisphosphoglycerate-dependent phosphoglycerate mutase: SEQ_0656, SEQ_2102.
* alpha-D-Glucose 6-phosphate <=> beta-D-Fructose 6-phosphate (R02740, EC 5.3.1.9). Catalysed by glucose-6-phosphate isomerase: SEQ_0287.
* Ammonia <=> L-Glutamine. ATP + L-Glutamate + Ammonia <=> ADP + Orthophosphate + L-Glutamine (R00253, EC 6.3.1.2). Catalysed by glutamine synthetase: SEQ_0351.
* Acrylic acid <=> Acrylamide. Acrylic acid + Ammonia <=> Acrylamide + H2O (R05551, EC 3.5.1.4). Catalysed by amidase: SEQ_1347.
* 3'-Phosphoadenylyl sulfate <=> Adenylyl sulfate. 3'-Phosphoadenylyl sulfate + H2O <=> Adenylyl sulfate + Orthophosphate (R00508, EC 3.1.3.7). Catalysed by bifunctional oligoribonuclease and PAP phosphatase NrnA: SEQ_0875.
* Carbamoyl phosphate <=> Ammonia + CO2. ATP + Ammonia + HCO3- <=> ADP + Carbamoyl phosphate + H2O (R00150, EC 2.7.2.2). Catalysed by carbamate kinase: SEQ_0602.
* D-Glucose 1-phosphate <=> UDP-glucose. UTP + D-Glucose 1-phosphate <=> Diphosphate + UDP-glucose (R00289, EC 2.7.7.9). Catalysed by UTP--glucose-1-phosphate uridylyltransferase: hasC1 (SEQ_0271), gtaB2 (SEQ_0289).
* UDP-glucose <=> UDP-glucuronate. UDP-glucose + H2O + 2 NAD+ <=> UDP-glucuronate + 2 NADH + 2 H+ (R00286, EC 1.1.1.22). Catalysed by UDPglucose 6-dehydrogenase: SEQ_0270.
* Ethanol <=> Acetaldehyde. Ethanol + NAD+ <=> Acetaldehyde + NADH + H+ (R00754, EC 1.1.1.1). Catalysed by acetaldehyde dehydrogenase / alcohol dehydrogenase: SEQ_0044; alcohol dehydrogenase, propanol-preferring: SEQ_0046.
* D-Fructose 1-phosphate <=> Glycerone phosphate. D-Fructose 1-phosphate <=> Glycerone phosphate + D-Glyceraldehyde (R02568, EC 4.1.2.13). Catalysed by fructose-bisphosphate aldolase, class II: SEQ_1943.
* alpha-D-Glucose <=> beta-D-Glucose (R01602, EC 5.1.3.3). Catalysed by aldose 1-epimerase: SEQ_1965.
* beta-D-Glucose <=> beta-D-Glucose 6-phosphate. ATP + beta-D-Glucose <=> ADP + beta-D-Glucose 6-phosphate (R01600, EC 2.7.1.2). Catalysed by glucokinase: SEQ_0613.
* alpha-D-Glucose <=> alpha-D-Glucose 6-phosphate. ATP + alpha-D-Glucose <=> ADP + alpha-D-Glucose 6-phosphate (R01786, EC 2.7.1.2). Catalysed by glucokinase: SEQ_0613.
* D-Glucose 1-phosphate <=> alpha-D-Glucose 6-phosphate (R00959, EC 5.4.2.2). Catalysed by phosphoglucomutase: SEQ_0637, SEQ_1067.
* Butanal <=> Butanoyl-CoA. Butanal + CoA + NAD+ <=> Butanoyl-CoA + NADH + H+ (R01172, EC 1.2.1.10). Catalysed by acetaldehyde dehydrogenase / alcohol dehydrogenase: SEQ_0044.
* Benzoyl phosphate <=> Benzoate. Benzoyl phosphate + H2O <=> Benzoate + Orthophosphate (R01421, EC 3.6.1.7). Catalysed by acylphosphatase: SEQ_1877.
* D-Glucuronate <=> D-Fructuronate (R01482, EC 5.3.1.12). Catalysed by glucuronate isomerase: SEQ_0716.
* L-Homoserine <=> O-Phospho-L-homoserine. ATP + L-Homoserine <=> ADP + O-Phospho-L-homoserine (R01771, EC 2.7.1.39). Catalysed by homoserine kinase: SEQ_1122.
* O-Phospho-L-homoserine <=> L-Threonine. O-Phospho-L-homoserine + H2O <=> L-Threonine + Orthophosphate (R01466, EC 4.2.3.1). Catalysed by threonine synthase: SEQ_0052.
* L-Homoserine <=> L-Aspartate 4-semialdehyde. L-Homoserine + NAD+ <=> L-Aspartate 4-semialdehyde + NADH + H+ (R01773, EC 1.1.1.3). Catalysed by homoserine dehydrogenase: SEQ_1121.
* L-Homoserine <=> L-Aspartate 4-semialdehyde. L-Homoserine + NADP+ <=> L-Aspartate 4-semialdehyde + NADPH + H+ (R01775, EC 1.1.1.3). Catalysed by homoserine dehydrogenase: SEQ_1121.
* (S)-Lactate <=> Pyruvate. (S)-Lactate + NAD+ <=> Pyruvate + NADH + H+ (R00703, EC 1.1.1.27). Catalysed by L-lactate dehydrogenase: SEQ_1169.
* N-Succinyl-LL-2,6-diaminoheptanedioate <=> LL-2,6-Diaminoheptanedioate. N-Succinyl-LL-2,6-diaminoheptanedioate + H2O <=> Succinate + LL-2,6-Diaminoheptanedioate (R02734, EC 3.5.1.18). Catalysed by succinyl-diaminopimelate desuccinylase: SEQ_0601, SEQ_1901.
* D-Fructose <=> D-Fructose 1-phosphate. Protein N(pi)-phospho-L-histidine + D-Fructose <=> Protein histidine + D-Fructose 1-phosphate (R03232, EC 2.7.1.202). Catalysed by fructose PTS system EIIBC or EIIC component: SEQ_1299.
* trans-3-Chloro-2-propene-1-ol <=> trans-3-Chloroallyl aldehyde. trans-3-Chloro-2-propene-1-ol + NAD+ <=> trans-3-Chloroallyl aldehyde + NADH + H+ (R05233, EC 1.1.1.1). Catalysed by acetaldehyde dehydrogenase / alcohol dehydrogenase: SEQ_0044; alcohol dehydrogenase, propanol-preferring: SEQ_0046.
* cis-3-Chloro-2-propene-1-ol <=> cis-3-Chloroallyl aldehyde. cis-3-Chloro-2-propene-1-ol + NAD+ <=> cis-3-Chloroallyl aldehyde + NADH + H+ (R05234, EC 1.1.1.1). Catalysed by acetaldehyde dehydrogenase / alcohol dehydrogenase: SEQ_0044; alcohol dehydrogenase, propanol-preferring: SEQ_0046.
* D-Mannonate <=> 2-Dehydro-3-deoxy-D-gluconate. D-Mannonate <=> 2-Dehydro-3-deoxy-D-gluconate + H2O (R05606, EC 4.2.1.8). Catalysed by mannonate dehydratase: SEQ_0717.
* 1-Hydroxymethylnaphthalene <=> 1-Naphthaldehyde. 1-Hydroxymethylnaphthalene + NAD+ <=> 1-Naphthaldehyde + NADH + H+ (R06917, EC 1.1.1.1). Catalysed by acetaldehyde dehydrogenase / alcohol dehydrogenase: SEQ_0044; alcohol dehydrogenase, propanol-preferring: SEQ_0046.
* (2-Naphthyl)methanol <=> 2-Naphthaldehyde. (2-Naphthyl)methanol + NAD+ <=> 2-Naphthaldehyde + NADH + H+ (R06927, EC 1.1.1.1). Catalysed by acetaldehyde dehydrogenase / alcohol dehydrogenase: SEQ_0044; alcohol dehydrogenase, propanol-preferring: SEQ_0046.
* 2-Phenylacetamide <=> Phenylacetic acid. 2-Phenylacetamide + H2O <=> Phenylacetic acid + Ammonia (R02540, EC 3.5.1.4). Catalysed by amidase: SEQ_1347.
* 3-Hydroxy-5-oxohexanoate <=> 3-Hydroxy-5-oxohexanoyl-CoA. 3-Hydroxy-5-oxohexanoate + Acetyl-CoA <=> 3-Hydroxy-5-oxohexanoyl-CoA + Acetate (R07832, EC 2.8.3.8). Catalysed by acetate CoA/acetoacetate CoA-transferase alpha subunit: SEQ_1626; acetate CoA/acetoacetate CoA-transferase beta subunit: SEQ_1625.
* Benzamide <=> Benzoate. Benzamide + H2O <=> Benzoate + Ammonia (R05590, EC 3.5.1.4). Catalysed by amidase: SEQ_1347.
* scyllo-Inositol <=> 2,4,6/3,5-Pentahydroxycyclohexanone. scyllo-Inositol + NADP+ <=> 2,4,6/3,5-Pentahydroxycyclohexanone + NADPH + H+ (R09954, EC 1.1.1.-). Catalysed by scyllo-inositol 2-dehydrogenase (NADP+): SEQ_1666.

Modules complete in this genome:
* Pentose phosphate pathway, non-oxidative phase, fructose-6P => ribose-5P (M00007)
* Ascorbate degradation, ascorbate => D-xylulose-5P (M00550)
* Phosphate acetyltransferase-acetate kinase pathway, acetyl-CoA => acetate (M00579)
